Cardiolipin Biosynthesis CL(i-12:0/a-13:0/i-17:0/a-21:0)[rac] (SMP0589296)

Organism: Rattus norvegicus
Category: Metabolite Pathway / Metabolic
Propagated by homology from SMP0357147

Summary:
Cardiolipin (CL) is an important component of the inner mitochondrial membrane where it constitutes about 20% of the total lipid composition. It is essential for the optimal function of numerous enzymes that are involved in mitochondrial energy metabolism (Wikipedia). Cardiolipin biosynthesis occurs mainly in the mitochondria, but there also exists an alternative synthesis route for CDP-diacylglycerol that takes place in the endoplasmic reticulum. This second route may supplement this pathway. All membrane-localized enzymes are coloured dark green in the image. First, dihydroxyacetone phosphate (or glycerone phosphate) from glycolysis is used by the cytosolic enzyme glycerol-3-phosphate dehydrogenase [NAD(+)] to synthesize sn-glycerol 3-phosphate. Second, the mitochondrial outer membrane enzyme glycerol-3-phosphate acyltransferase esterifies an acyl-group to the sn-1 position of sn-glycerol 3-phosphate to form 1-acyl-sn-glycerol 3-phosphate (lysophosphatidic acid or LPA). Third, the enzyme 1-acyl-sn-glycerol-3-phosphate acyltransferase converts LPA into phosphatidic acid (PA or 1,2-diacyl-sn-glycerol 3-phosphate) by esterifying an acyl-group to the sn-2 position of the glycerol backbone. PA is then transferred to the inner mitochondrial membrane to continue cardiolipin synthesis. Fourth, magnesium-dependent phosphatidate cytidylyltransferase catalyzes the conversion of PA into CDP-diacylglycerol. Fifth, CDP-diacylglycerol--glycerol-3-phosphate 3-phosphatidyltransferase synthesizes phosphatidylglycerophosphate (PGP). Sixth, phosphatidylglycerophosphatase and protein-tyrosine phosphatase dephosphorylates PGP to form phosphatidylglycerol (PG). Last, cardiolipin synthase catalyzes the synthesis of cardiolipin by transferring a phosphatidyl group from a second CDP-diacylglycerol to PG. It requires a divalent metal cation cofactor.

References:
PMID 15057822, PMID 22673903, PMID 15489334, PMID 15632090